One subsystem of 1648923.37 (emmamglass/ProbioticsAndWomensHealth), a genome-scale metabolic model of Bacillus paralicheniformis: 18 reactions and 28 genes.
The model file names no subsystems; reactions are grouped by the subsystem or pathway that their identifiers have in BiGG, VMH, KEGG or MetaCyc, so a group may be only a fragment of its pathway.
The model names genes by KEGG entries, such as blh:BaLi_c31740. These are probably homologs, not this organism's own genes.

1. Rxnbwi-19.X, EC 2.7.1.23
   ATP + NAD ⇌ NADP + ADP + H+  (cytosol)
   Genes: blh:BaLi_c31740 or blh:BaLi_c13900

2. L-Aspartate Oxidase, EC 1.4.3.16
   O2 + L-Aspartate → H2O2 + Iminoaspartate  (cytosol)
   Genes: blh:BaLi_c30110

3. Quinolinate Synthase, EC 2.5.1.72
   Iminoaspartate + Glycerone-phosphate → Quinolinate + 2 H2O + Phosphate + H+  (cytosol)
   Genes: saga:M5M_19155 or blh:BaLi_c30090

4. 2,3-Dimethylmalate pyruvate-lyase, EC 4.1.3.32
   2,3-Dimethylmalate ⇌ Pyruvate + Propionate  (cytosol)
   Genes: mpru:DFR88_00255

5. NAD diphosphatase, EC 3.6.1.22, 3.6.1.9
   H2O + NAD → AMP + 2 H+ + Nicotinamide ribonucleotide  (cytosol)
   Genes: gan:UMN179_00925

6. Atp:Nicotinamide-Nucleotide Adenylyltransferase, Nucleus, EC 2.7.7.1, 2.7.7.18
   Nicotinamide ribonucleotide + ATP ⇌ NAD + PPi  (cytosol)
   Genes: mul:MUL_3692 or ccel:CCDG5_0474 or smf:Smon_0517 or blh:BaLi_c28420 or clt:CM240_1495

7. Nicotinamide ribonucleotide phosphohydrolase, EC 3.1.3.5
   H2O + Nicotinamide ribonucleotide ⇌ Phosphate + N-Ribosylnicotinamide  (cytosol)
   Genes: rhr:CKA34_17940 or bxi:BK049_03570 or saal:L336_0365 or bih:BIP78_1623 or bln:Blon_2163 or blh:BaLi_c34950

8. N-Ribosylnicotinamide:orthophosphate ribosyltransferase, EC 2.4.2.1
   N-Ribosylnicotinamide + Phosphate ⇌ Nicotinamide + H+ + Ribose 1-phosphate  (cytosol)
   Genes: bli:BL01437 or blh:BaLi_c25800

9. Nicotinamidase, EC 3.5.1.19, 3.5.1.4
   H2O + Nicotinamide ⇌ NH3 + Niacin  (cytosol)
   Genes: gah:GAH_00444 or dbr:Deba_1191

10. Nicotinate Phosphoribosyltransferase, EC 2.4.2.11
   Nicotinate ribonucleotide + PPi ⇌ PRPP + Niacin  (cytosol)
   Genes: blh:BaLi_c34320 or aaxa:NCTC10138_01451

11. Nicotinate D-ribonucleoside:orthophosphate ribosyltransferase, EC 2.4.2.1
   Nicotinate D-ribonucleoside + Phosphate ⇌ H+ + Niacin + Ribose 1-phosphate  (cytosol)
   Genes: bli:BL01437 or blh:BaLi_c25800

12. ATP:N-ribosylnicotinamide 5'-phosphotransferase, EC 2.7.1.22
   ATP + N-Ribosylnicotinamide ⇌ ADP + H+ + Nicotinamide ribonucleotide  (cytosol)
   Genes: smf:Smon_0517

13. Nicotinamide-D-ribonucleotide amidohydrolase, EC 3.5.1.42
   H2O + Nicotinamide ribonucleotide ⇌ NH3 + Nicotinate ribonucleotide  (cytosol)
   Genes: blh:BaLi_c19510

14. Atp:Nicotinamide-Nucleotide Adenylyltransferase, Nucleus, EC 2.7.7.1, 2.7.7.18
   ATP + Nicotinate ribonucleotide → PPi + Deamido-NAD  (cytosol)
   Genes: mul:MUL_3692 or ccel:CCDG5_0474 or smf:Smon_0517 or blh:BaLi_c28420 or clt:CM240_1495

15. Nad(+) Synthetase, EC 6.3.1.5, 6.3.5.1
   Deamido-NAD + ATP + NH3 → NAD + PPi + AMP + 2 H+  (cytosol)
   Genes: ble:BleG1_2142 or blh:BaLi_c03860

16. Deamino-NAD+ nucleotidohydrolase, EC 3.6.1.22, 3.6.1.9
   H2O + Deamido-NAD ⇌ AMP + 2 H+ + Nicotinate ribonucleotide  (cytosol)
   Genes: gan:UMN179_00925

17. Nicotinate D-ribonucleotide phosphohydrolase, EC 3.1.3.5
   H2O + Nicotinate ribonucleotide → Phosphate + Nicotinate D-ribonucleoside  (cytosol)
   Genes: rhr:CKA34_17940 or bxi:BK049_03570 or saal:L336_0365 or bih:BIP78_1623 or bln:Blon_2163 or blh:BaLi_c34950

18. N-ribosylnicotinamide ribohydrolase, EC 3.2.2.-, 3.2.2.1
   H2O + N-Ribosylnicotinamide → H+ + Nicotinamide + beta-D-Ribofuranose  (cytosol)
   Genes: blh:BaLi_c08280

Genes: blh:BaLi_c34320, aaxa:NCTC10138_01451, bli:BL01437, blh:BaLi_c25800, ble:BleG1_2142, blh:BaLi_c03860, mul:MUL_3692, ccel:CCDG5_0474, smf:Smon_0517, blh:BaLi_c28420, clt:CM240_1495, blh:BaLi_c31740, blh:BaLi_c13900, rhr:CKA34_17940, bxi:BK049_03570, saal:L336_0365, bih:BIP78_1623, bln:Blon_2163, blh:BaLi_c34950, blh:BaLi_c19510, saga:M5M_19155, blh:BaLi_c30090, blh:BaLi_c30110, mpru:DFR88_00255, gah:GAH_00444, dbr:Deba_1191, blh:BaLi_c08280, gan:UMN179_00925

Subsystem: Nicotinate and nicotinamide metabolism